Amino Sugar and Nucleotide Sugar Metabolism I (SMP0435696)

Organism: Acinetobacter baumannii AB307-0294
Category: Metabolite Pathway / Metabolic
Propagated by homology from SMP0000905

Summary:
The synthesis of amino sugars and nucleotide sugars starts with the phosphorylation of N-Acetylmuramic acid (MurNac) through its transport from the periplasmic space to the cytoplasm. Once in the cytoplasm, MurNac and water undergo a reversible reaction through a N-acetylmuramic acid 6-phosphate etherase, producing a D-lactic acid and N-Acetyl-D-Glucosamine 6-phosphate. This latter compound can also be introduced into the cytoplasm through a phosphorylating PTS permase in the inner membrane that allows for the transport of N-Acetyl-D-glucosamine from the periplasmic space. N-Acetyl-D-Glucosamine 6-phosphate can also be obtained from chitin dependent reactions. Chitin is hydrated through a bifunctional chitinase to produce chitobiose. This in turn gets hydrated by a beta-hexosaminidase to produce N-acetyl-D-glucosamine. The latter undergoes an atp dependent phosphorylation leading to the production of N-Acetyl-D-Glucosamine 6-phosphate. N-Acetyl-D-Glucosamine 6-phosphate is then be deacetylated in order to produce Glucosamine 6-phosphate through a N-acetylglucosamine-6-phosphate deacetylase. This compound can either be isomerized or deaminated into Beta-D-fructofuranose 6-phosphate through a glucosamine-fructose-6-phosphate aminotransferase and a glucosamine-6-phosphate deaminase respectively. Glucosamine 6-phosphate undergoes a reversible reaction to glucosamine 1 phosphate through a phosphoglucosamine mutase. This compound is then acetylated through a bifunctional protein glmU to produce a N-Acetyl glucosamine 1-phosphate. N-Acetyl glucosamine 1-phosphate enters the nucleotide sugar synthesis by reacting with UTP and hydrogen ion through a bifunctional protein glmU releasing pyrophosphate and a Uridine diphosphate-N-acetylglucosamine.This compound can either be isomerized into a UDP-N-acetyl-D-mannosamine or undergo a reaction with phosphoenolpyruvic acid through UDP-N-acetylglucosamine 1-carboxyvinyltransferase releasing a phosphate and a UDP-N-Acetyl-alpha-D-glucosamine-enolpyruvate. UDP-N-acetyl-D-mannosamine undergoes a NAD dependent dehydrogenation through a UDP-N-acetyl-D-mannosamine dehydrogenase, releasing NADH, a hydrogen ion and a UDP-N-Acetyl-alpha-D-mannosaminuronate, This compound is then used in the production of enterobacterial common antigens. UDP-N-Acetyl-alpha-D-glucosamine-enolpyruvate is reduced through a NADPH dependent UDP-N-acetylenolpyruvoylglucosamine reductase, releasing a NADP and a UDP-N-acetyl-alpha-D-muramate. The latter is also involved in the D-glutamine and D-glutamate metabolism.